One subsystem of Path2Models BMID000000140385, a genome-scale metabolic model of Anaeromyxobacter dehalogenans (strain 2CP-1 / ATCC BAA-258): 24 reactions and 22 genes.
The model assigns no subsystems; reactions are grouped by the KEGG pathway of their KEGG reaction, so a group may be only a fragment of its pathway. Arrows are two-way because the pipeline did not curate directions.

1. chorismate:L-glutamine aminotransferase, EC 2.6.1.85
   chorismate(2-) + L-glutamine zwitterion <-> 4-amino-4-deoxychorismate(1-) + L-glutamate  (intracellular)
   Genes: A2cp1_4033 or MetaCyc_GH35_2480_MONOMER

2. 4-amino-4-deoxychorismate pyruvate-lyase, EC 4.1.3.38
   H(+) + pyruvate + 4-aminobenzoate <-> 4-amino-4-deoxychorismate(1-)  (intracellular)
   Genes: MetaCyc_GH35_2759_MONOMER

3. Tetrahydrofolyl-[Glu](n):L-glutamate gamma-ligase (ADP-forming), EC 6.3.2.17
   Tetrahydrofolyl-[Glu](n) + ATP + L-glutamate <-> Tetrahydrofolyl-[Glu](n) + ADP + phosphate  (intracellular)
   Genes: A2cp1_2698

4. Tetrahydrofolate:L-glutamate gamma-ligase (ADP-forming), EC 6.3.2.17
   ATP + (6S)-5,6,7,8-tetrahydrofolate + L-glutamate <-> a tetrahydrofolate-glutamate + ADP + phosphate  (intracellular)
   Genes: A2cp1_2698

5. 7,8-dihydropteroate:L-glutamate ligase (ADP-forming), EC 6.3.2.12, 6.3.2.17
   H(+) + dihydrofolate(2-) + ADP + phosphate <-> ATP + L-glutamate + 7,8-dihydropteroate  (intracellular)
   Genes: A2cp1_2698 or MetaCyc_GH35_2729_MONOMER

6. 2-amino-4-hydroxy-6-hydroxymethyl-7,8-dihydropteridine-diphosphate:4-aminobenzoate 2-amino-4-hydroxydihydropteridine-6-methenyltransferase, EC 2.5.1.15
   2-Amino-4-hydroxy-6-hydroxymethyl-7,8-dihydropteridine diphosphate + 4-aminobenzoate <-> diphosphate(3-) + 7,8-dihydropteroate  (intracellular)
   Genes: A2cp1_2459 or MetaCyc_GH35_2489_MONOMER

7. 2-amino-4-hydroxy-6-hydroxymethyl-7,8-dihydropteridine:4-aminobenzoate 2-amino-4-hydroxydihydropteridine-6-methenyltransferase, EC 2.5.1.15
   H2O + 7,8-dihydropteroate <-> 4-aminobenzoate + 2-amino-6-(hydroxymethyl)-7,8-dihydropteridin-4-ol  (intracellular)
   Genes: A2cp1_2459

8. ATP:2-amino-4-hydroxy-6-hydroxymethyl-7,8-dihydropteridine 6'-pyrophosphotransferase, EC 2.7.6.3
   H(+) + 2-Amino-4-hydroxy-6-hydroxymethyl-7,8-dihydropteridine diphosphate + AMP <-> ATP + 2-amino-6-(hydroxymethyl)-7,8-dihydropteridin-4-ol  (intracellular)
   Genes: A2cp1_4214 or MetaCyc_GH35_4270_MONOMER

9. 2-amino-4-hydroxy-6-(D-erythro-1,2,3-trihydroxypropyl)-7,8-dihydropteridine glycolaldehyde-lyase, EC 4.1.2.25
   7,8-dihydroneopterin <-> glycolaldehyde + 2-amino-6-(hydroxymethyl)-7,8-dihydropteridin-4-ol  (intracellular)
   Genes: MetaCyc_GH35_4270_MONOMER

10. GTP 8,9-lyase (cyclic pyranopterin monophosphate-forming), EC 4.1.99.18
   H2O + GTP <-> diphosphate(3-) + cyclic pyranopterin monophosphate hydrate  (intracellular)
   Genes: A2cp1_0873 or A2cp1_2100 or A2cp1_4095

11. R09395
   cyclic pyranopterin monophosphate hydrate + 2 a sulfur acceptor <-> Molybdopterin  (intracellular)
   Genes: A2cp1_1248

12. R04638, EC 3.6.1.-, 3.6.1.n4
   H2O + 7,8-dihydroneopterin 3'-triphosphate(4-) <-> H(+) + diphosphate(3-) + 7,8-dihydroneopterin 3'-phosphate(2-)  (intracellular)

13. R04621, EC 3.6.1.-
   phosphate + 7,8-dihydroneopterin <-> 7,8-dihydroneopterin 3'-phosphate(2-) + H2O  (intracellular)

14. GTP 8,9-hydrolase, EC 3.5.4.16
   H(+) + H2O + GTP <-> Formamidopyrimidine nucleoside triphosphate  (intracellular)
   Genes: A2cp1_1998

15. formamidopyrimidine nucleoside triphosphate amidohydrolase, EC 3.5.4.16
   H2O + Formamidopyrimidine nucleoside triphosphate <-> 2 H(+) + formate + triaminopyrimidine triphosphate  (intracellular)
   Genes: A2cp1_1998

16. 2,5-Diaminopyrimidine nucleoside triphosphate mutase, EC 3.5.4.16
   H(+) + triaminopyrimidine triphosphate <-> 2,5-Diamino-6-(5'-triphosphoryl-3',4'-trihydroxy-2'-oxopentyl)- amino-4-oxopyrimidine  (intracellular)
   Genes: A2cp1_1998

17. 2-Amino-4-hydroxy-6-(erythro-1,2,3-trihydroxypropyl) dihydropteridine triphosphate hydrolase, EC 3.5.4.16
   H(+) + H2O + 7,8-dihydroneopterin 3'-triphosphate(4-) <-> 2,5-Diamino-6-(5'-triphosphoryl-3',4'-trihydroxy-2'-oxopentyl)- amino-4-oxopyrimidine  (intracellular)
   Genes: A2cp1_1998

18. 7-carboxy-7-carbaguanine:ammonia ligase (ADP-forming), EC 6.3.4.20
   H(+) + H2O + 7-cyano-7-deazaguanine + ADP + phosphate <-> NH4(+) + ATP + 7-carboxy-7-deazaguanine  (intracellular)
   Genes: A2cp1_3942

19. 6-carboxy-5,6,7,8-tetrahydropterin ammonia-lyase, EC 4.3.99.3
   H(+) + 6-carboxy-5,6,7,8-tetrahydropterin <-> NH4(+) + 7-carboxy-7-deazaguanine  (intracellular)
   Genes: A2cp1_2658

20. 7-aminomethyl-7-carbaguanine:NADP+ oxidoreductase, EC 1.7.1.13
   3 H(+) + 7-cyano-7-deazaguanine + 2 NADPH <-> 7-ammoniomethyl-7-deazaguanine + 2 NADP(+)  (intracellular)
   Genes: A2cp1_4244 or MetaCyc_GH35_4300_MONOMER

21. 5,6,7,8-tetrahydrofolate:NADP+ oxidoreductase, EC 1.5.1.3
   H(+) + dihydrofolate(2-) + NADPH <-> NADP(+) + (6S)-5,6,7,8-tetrahydrofolate  (intracellular)

22. 2-Amino-4-hydroxy-6-(erythro-1,2,3-trihydroxypropyl) dihydropteridine triphosphate phosphohydrolase (alkaline optimum), EC 3.1.3.1
   3 H2O + 7,8-dihydroneopterin 3'-triphosphate(4-) <-> 2 H(+) + 3 phosphate + 7,8-dihydroneopterin  (intracellular)
   Genes: A2cp1_1040 or A2cp1_1041

23. 2-amino-4-hydroxy-6-(erythro-1,2,3-trihydroxypropyl) dihydropteridine triphosphate lyase, EC 4.2.3.12
   H(+) + triphosphate(4-) + 6-pyruvoyl-5,6,7,8-tetrahydropterin <-> H(+) + 7,8-dihydroneopterin 3'-triphosphate(4-)  (intracellular)
   Genes: A2cp1_1437 or A2cp1_1997

24. 7,8-dihydroneopterin 3'-triphosphate acetaldehyde-lyase (6-carboxy-5,6,7,8-tetrahydropterin and triphosphate-forming), EC 4.1.2.50
   H(+) + H2O + 7,8-dihydroneopterin 3'-triphosphate(4-) <-> 2 H(+) + 6-carboxy-5,6,7,8-tetrahydropterin + triphosphate(4-) + acetaldehyde  (intracellular)
   Genes: A2cp1_1437 or A2cp1_1997

Subsystem: Folate biosynthesis